A KEGG organism pathway
Organism: Salmonella enterica subsp. enterica serovar Heidelberg B182 (Prokaryotes > Bacteria > Enterobacteria > Salmonella)
Derived from the reference map by orthology, which does not show that the pathway is active here.

Reaction sequence 1 (genes listed for only part of it)
Step 1: Pyruvate => (R)-2-Methylmalate. Reaction R07399. No gene is listed for this step.
Step 2: (R)-2-Methylmalate <=> 2-Methylmaleate. (R)-2-Methylmalate <=> 2-Methylmaleate + H2O (R03896, EC 4.2.1.35). Catalysed by 3-isopropylmalate/(R)-2-methylmalate dehydratase large subunit: SU5_0745, SU5_01025; 3-isopropylmalate/(R)-2-methylmalate dehydratase small subunit: SU5_0744, SU5_01026.
Step 3: 2-Methylmaleate <=> D-erythro-3-Methylmalate. 2-Methylmaleate + H2O <=> D-erythro-3-Methylmalate (R03898, EC 4.2.1.35). Catalysed by 3-isopropylmalate/(R)-2-methylmalate dehydratase large subunit: SU5_0745, SU5_01025; 3-isopropylmalate/(R)-2-methylmalate dehydratase small subunit: SU5_0744, SU5_01026.
Step 4: D-erythro-3-Methylmalate <=> 2-Oxobutanoate. 2-Oxobutanoate + CO2 + NADH + H+ <=> D-erythro-3-Methylmalate + NAD+ (R00994, EC 1.1.1.85). Catalysed by 3-isopropylmalate dehydrogenase: SU5_0746.

Further reactions
- Pyruvate => (S)-2-Acetolactate. (S)-2-Acetolactate + CO2 <=> 2 Pyruvate (R00226, EC 2.2.1.6). Catalysed by acetolactate synthase I/II/III large subunit: SU5_019, SU5_0750, SU5_04273; acetolactate synthase I/III small subunit: SU5_0751, SU5_04272; acetolactate synthase II small subunit: SU5_020.
- Itaconate <=> Itaconyl-CoA. ATP + Itaconate + CoA <=> ADP + Orthophosphate + Itaconyl-CoA (R02404, EC 6.2.1.5). Catalysed by succinyl-CoA synthetase alpha subunit: SU5_01418; succinyl-CoA synthetase beta subunit: SU5_01417.
- Itaconyl-CoA <=> Itaconate. Succinyl-CoA + Itaconate <=> Succinate + Itaconyl-CoA (R02407, EC 2.8.3.-). Catalysed by itaconate CoA-transferase: SU5_03616.
- (3S)-Citramalyl-CoA <=> Pyruvate. (3S)-Citramalyl-CoA <=> Acetyl-CoA + Pyruvate (R00237, EC 4.1.3.25). Catalysed by (S)-citramalyl-CoA lyase: SU5_03618.
- (3S)-Citramalyl-CoA <=> Itaconyl-CoA. (3S)-Citramalyl-CoA <=> Itaconyl-CoA + H2O (R02491, EC 4.2.1.56). Catalysed by itaconyl-CoA hydratase: SU5_03617.

Name of this pathway: C5-Branched dibasic acid metabolism - Salmonella enterica subsp. enterica serovar Heidelberg B182
KEGG pathway shb00660
Class: Metabolism > Carbohydrate metabolism
